Histidine metabolism in Eggerthella lenta (strain ATCC 25559 / DSM 2243 / JCM 9979 / NCTC 11813 / VPI 0255)
Subsystem of Path2Models BMID000000140878, a genome-scale metabolic model of Eggerthella lenta (strain ATCC 25559 / DSM 2243 / JCM 9979 / NCTC 11813 / VPI 0255). It holds 13 reactions and 24 genes.
The model assigns no subsystems; reactions are grouped by the KEGG pathway of their KEGG reaction, so a group may be only a fragment of its pathway. Arrows are two-way because the pipeline did not curate directions.

1. 1-(5-phospho-D-ribosyl)-ATP:diphosphate phospho-alpha-D-ribosyl-transferase (MNXR55088_i), EC 2.4.2.17
   ATP + 5-phosphoribosyl diphosphate ⇌ diphosphate(3-) + 1-(5-phospho-D-ribosyl)-ATP  (intracellular)
   Genes: Elen_1078 or MetaCyc_GHWY_1093_MONOMER
   KEGG R01071

2. Phosphoribosyl-ATP pyrophosphohydrolase (MNXR4426_i), EC 3.6.1.31
   H(+) + diphosphate(3-) + 1-(5-phosphoribosyl)-5'-AMP ⇌ 1-(5-phospho-D-ribosyl)-ATP + H2O  (intracellular)
   Genes: Elen_0716 or MetaCyc_GHWY_731_MONOMER
   KEGG R04035

3. 5-Amino-2-oxopentanoate:2-oxoglutarate aminotransferase (MNXR31722_i), EC 2.6.1.9
   3-(imidazol-4-yl)-2-oxopropyl phosphate(2-) + L-glutamate ⇌ L-histidinol phosphate(1-) + 2-oxoglutarate  (intracellular)
   Genes: Elen_1080 or MetaCyc_GHWY_1095_MONOMER
   KEGG R03243

4. L-Histidinol-phosphate phosphohydrolase (MNXR2969_i), EC 3.1.3.15
   L-histidinol(1+) + phosphate ⇌ L-histidinol phosphate(1-) + H2O  (intracellular)
   Genes: Elen_1348 or MetaCyc_GHWY_1096_MONOMER
   KEGG R03013

5. D-erythro-1-(Imidazol-4-yl)glycerol 3-phosphate hydro-lyase (MNXR3090_i), EC 4.2.1.19
   3-(imidazol-4-yl)-2-oxopropyl phosphate(2-) + H2O ⇌ D-erythro-1-(imidazol-4-yl)glycerol 3-phosphate(2-)  (intracellular)
   Genes: Elen_1081 or MetaCyc_GHWY_1096_MONOMER
   KEGG R03457

6. R04558 (MNXR31741_i), EC 2.4.2.-, 4.1.3.-
   H(+) + D-erythro-1-(imidazol-4-yl)glycerol 3-phosphate(2-) + 5-amino-1-(5-phospho-D-ribosyl)imidazole-4-carboxamide(2-) + L-glutamate ⇌ 5-[(5-phospho-1-deoxy-D-ribulos-1-ylimino)methylamino]-1-(5-phospho-D-ribosyl)imidazole-4-carboxamide + L-glutamine zwitterion  (intracellular)
   Genes: Elen_1084 or Elen_1082 or MetaCyc_GHWY_1099_MONOMER
   KEGG R04558

7. N-(5'-Phospho-D-ribosylformimino)-5-amino-1- (5''-phospho-D-ribosyl)-4-imidazolecarboxamide ketol-isomerase (MNXR4439_i), EC 5.3.1.16
   1-(5-phospho-D-ribosyl)-5-[(5-phospho-D-ribosylamino)methylideneamino]imidazole-4-carboxamide(4-) ⇌ 5-[(5-phospho-1-deoxy-D-ribulos-1-ylimino)methylamino]-1-(5-phospho-D-ribosyl)imidazole-4-carboxamide  (intracellular)
   Genes: Elen_1083 or MetaCyc_GHWY_1098_MONOMER
   KEGG R04640

8. 1-(5-phospho-D-ribosyl)-AMP 1,6-hydrolase (MNXR4424_i), EC 3.5.4.19
   1-(5-phospho-D-ribosyl)-5-[(5-phospho-D-ribosylamino)methylideneamino]imidazole-4-carboxamide(4-) ⇌ 1-(5-phosphoribosyl)-5'-AMP + H2O  (intracellular)
   Genes: Elen_1085 or MetaCyc_GHWY_1100_MONOMER
   KEGG R04037

9. S-adenosyl-L-methionine:L-histidine N-methyltransferase (MNXR790_i), EC 2.1.1.-
   H(+) + S-adenosyl-L-homocysteine + N(pros)-methyl-L-histidine ⇌ L-histidine zwitterion + S-adenosyl-L-methionine  (intracellular)
   Genes: Elen_0211 or Elen_2254 or Elen_2903
   KEGG R01159

10. L-histidine carboxy-lyase (histamine-forming) (MNXR2964_i), EC 4.1.1.22, 4.1.1.28
   H(+) + L-histidine zwitterion ⇌ CO(2) + histaminium  (intracellular)
   Genes: Elen_2499 or MetaCyc_GHWY_2548_MONOMER
   KEGG R01167

11. L-histidinal:NAD+ oxidoreductase (MNXR59227_i), EC 1.1.1.23
   H2O + L-histidinal + NAD(+) ⇌ 2 H(+) + NADH(2-) + L-histidine zwitterion  (intracellular)
   Genes: Elen_1079 or MetaCyc_GHWY_1094_MONOMER
   KEGG R01163

12. Imidazole acetaldehyde:NAD+ oxidoreductase (MNXR3098_i), EC 1.2.1.3
   2 H(+) + NADH(2-) + imidazole-4-acetate ⇌ imidazole-4-acetaldehyde + H2O + NAD(+)  (intracellular)
   Genes: Elen_2479
   KEGG R04065

13. L-Histidinol:NAD+ oxidoreductase (MNXR58251_i), EC 1.1.1.23
   H(+) + NADH(2-) + L-histidinal ⇌ L-histidinol(1+) + NAD(+)  (intracellular)
   Genes: Elen_1079 or MetaCyc_GHWY_1094_MONOMER
   KEGG R03012

Genes: Elen_2499, MetaCyc_GHWY_2548_MONOMER, Elen_2479, Elen_1078, MetaCyc_GHWY_1093_MONOMER, Elen_1079, MetaCyc_GHWY_1094_MONOMER, Elen_1348, MetaCyc_GHWY_1096_MONOMER, Elen_1080, MetaCyc_GHWY_1095_MONOMER, Elen_1081, Elen_1083, MetaCyc_GHWY_1098_MONOMER, Elen_1085, MetaCyc_GHWY_1100_MONOMER, Elen_0716, MetaCyc_GHWY_731_MONOMER, Elen_1084, Elen_1082, MetaCyc_GHWY_1099_MONOMER, Elen_0211, Elen_2254, Elen_2903